One subsystem of AGORA 1.03 Prevotella bivia DSM 20514, a genome-scale metabolic model of Prevotella bivia DSM 20514: 13 reactions and 5 genes.

- ATP + 5-Phospho-alpha-D-ribose 1-diphosphate → Diphosphate + 1-(5-Phosphoribosyl)-ATP in the cytosol. ATP phosphoribosyltransferase (EC 2.4.2.17), no gene assigned.
- Water + 1-(5-Phosphoribosyl)-ATP → proton + Diphosphate + 1-(5-Phosphoribosyl)-AMP in the cytosol. phosphoribosyl-ATP pyrophosphatase (EC 3.6.1.31), no gene assigned.
- Water + 1-(5-Phosphoribosyl)-AMP → 1-(5-Phosphoribosyl)-5-[(5-phosphoribosylamino)methylideneamino]imidazole-4-carboxamide in the cytosol. phosphoribosyl-AMP cyclohydrolase (EC 3.5.4.19), no gene assigned.
- 1-(5-Phosphoribosyl)-5-[(5-phosphoribosylamino)methylideneamino]imidazole-4-carboxamide ⇌ 5-[(5-phospho-1-deoxyribulos-1-ylamino)methylideneamino]-1-(5-phosphoribosyl)imidazole-4-carboxamide in the cytosol. 1-(5-phosphoribosyl)-5-[(5-phosphoribosylamino)methylideneamino)imidazole-4-carboxamide isomerase (EC 5.3.1.16), no gene assigned.
- L-glutamine + 5-[(5-phospho-1-deoxyribulos-1-ylamino)methylideneamino]-1-(5-phosphoribosyl)imidazole-4-carboxamide → 5-Amino-1-(5-Phospho-D-ribosyl)imidazole-4-carboxamide + D-erythro-1-(Imidazol-4-yl)glycerol 3-phosphate + L-glutamate(1-) + proton in the cytosol. Imidazole-glycerol-3-phosphate synthase (EC 2.4.2.-, 4.1.3.-, 4.3.2.), no gene assigned.
- D-erythro-1-(Imidazol-4-yl)glycerol 3-phosphate → Water + 3-(Imidazol-4-yl)-2-oxopropyl phosphate in the cytosol. imidazoleglycerol-phosphate dehydratase (EC 4.2.1.19), no gene assigned.
- 2-Oxoglutarate + L-Histidinol phosphate ⇌ L-glutamate(1-) + 3-(Imidazol-4-yl)-2-oxopropyl phosphate in the cytosol. Histidinol-phosphate aminotransferase (EC 2.6.1.9), encoded by 868129.3.peg.2183.
- Water + L-Histidinol phosphate → L-Histidinol + hydrogenphosphate in the cytosol. histidinol-phosphatase (EC 3.1.3.15), no gene assigned.
- Water + L-Histidinol + 2 Nicotinamide adenine dinucleotide → 3 proton + L-histidine + 2 Nicotinamide adenine dinucleotide - reduced in the cytosol. histidinol dehydrogenase (EC 1.1.1.23), no gene assigned.
- L-histidine → Ammonium + Urocanate in the cytosol. Histidase, encoded by g.27853.CDS.1807.
- Water + Urocanate → 4-Imidazolone-5-propanoate in the cytosol. Urocanase (EC 4.2.1.49), encoded by g.27853.CDS.1525.
- 4-Imidazolone-5-propanoate + Water → N-Formimidoyl-L-glutamate + proton in the cytosol. Imidazolonepropionase (EC 3.5.2, 3.5.2.7), encoded by g.27853.CDS.1139.
- N-Formimidoyl-L-glutamate + Water + proton → Formamide + L-glutamate(1-) in the cytosol. formimidoylglutamase (EC 3.5.3.8), encoded by g.27853.CDS.500.

Subsystem: Histidine metabolism